iECDH10B_1368 (pascalaldo/bigg_models_data): Arginine and Proline Metabolism
Organism: an organism or community that the file does not name
41 reactions and 41 genes.

1. acetylornithine deacetylase, EC 3.5.1.14, 3.5.1.16
   H2O + N2-Acetyl-L-ornithine → Acetate + Ornithine  (cytosol)
   Genes: ECDH10B_4145

2. ornithine carbamoyltransferase, EC 2.1.3.3
   Ornithine + Carbamoyl phosphate ⇌ H+ + Phosphate + L-Citrulline  (cytosol)
   Genes: ECDH10B_4447 or ECDH10B_0261

3. argininosuccinate synthase, EC 6.3.4.5
   L-Aspartate + L-Citrulline + ATP → Diphosphate + AMP + N(omega)-(L-Arginino)succinate + H+  (cytosol)
   Genes: ECDH10B_3346

4. argininosuccinate lyase, EC 4.3.2.1
   N(omega)-(L-Arginino)succinate ⇌ Fumarate + L-Arginine  (cytosol)
   Genes: ECDH10B_4148

5. arginine decarboxylase, EC 4.1.1.19
   L-Arginine + H+ → CO2 + Agmatine  (cytosol)
   Genes: adiA

6. agmatinase, EC 3.5.3.11
   H2O + Agmatine → Urea + Putrescine  (cytosol)
   Genes: ECDH10B_3112

7. Putrescine Transaminase, EC 2.6.1.29, 2.6.1.82
   2-Oxoglutarate + Putrescine → L-Glutamate + 4-Aminobutanal  (cytosol)
   Genes: ECDH10B_3248

8. Aminobutyraldehyde dehydrogenase, EC 1.2.1.-, 1.2.1.19, 1.2.1.3
   H2O + NAD+ + 4-Aminobutanal → 2 H+ + NADH + 4-Aminobutanoate  (cytosol)
   Genes: ECDH10B_1574

9. 4-aminobutyrate transaminase, EC 2.6.1.19
   2-Oxoglutarate + 4-Aminobutanoate → L-Glutamate + Succinic semialdehyde  (cytosol)
   Genes: ECDH10B_2829 or ECDH10B_1419

10. N-acetylglutamate synthase, EC 2.3.1.1
   L-Glutamate + Acetyl-CoA → H+ + N-Acetyl-L-glutamate + CoA  (cytosol)
   Genes: ECDH10B_2988

11. acetylglutamate kinase, EC 2.7.2.8
   ATP + N-Acetyl-L-glutamate → N-Acetyl-L-glutamyl 5-phosphate + ADP  (cytosol)
   Genes: ECDH10B_4147

12. N-acetyl-g-glutamyl-phosphate reductase, EC 1.2.1.38
   N-Acetyl-L-glutamate 5-semialdehyde + Phosphate + NADP+ ⇌ H+ + N-Acetyl-L-glutamyl 5-phosphate + NADPH  (cytosol)
   Genes: ECDH10B_4146

13. acetylornithine transaminase, EC 2.6.1.11
   2-Oxoglutarate + N2-Acetyl-L-ornithine ⇌ L-Glutamate + N-Acetyl-L-glutamate 5-semialdehyde  (cytosol)
   Genes: ECDH10B_1886 or ECDH10B_3535

14. N-acetylornithine deacetylase
   H2O + N-Acetyl-L-glutamate 5-semialdehyde → L-Glutamate 5-semialdehyde + Acetate  (cytosol)
   Genes: ECDH10B_4145

15. L-glutamate 5-semialdehyde dehydratase (spontaneous)
   L-Glutamate 5-semialdehyde → 1-Pyrroline-5-carboxylate + H+ + H2O  (cytosol)
   Genes: none (spontaneous)

16. 1-pyrroline-5-carboxylate dehydrogenase, EC 1.2.1.88, 1.5.1.12
   2 H2O + NAD+ + 1-Pyrroline-5-carboxylate → L-Glutamate + H+ + NADH  (cytosol)
   Genes: ECDH10B_1086

17. glutamate 5-kinase, EC 2.7.2.11
   L-Glutamate + ATP → L-Glutamate 5-phosphate + ADP  (cytosol)
   Genes: ECDH10B_0224

18. glutamate-5-semialdehyde dehydrogenase, EC 1.2.1.41
   H+ + L-Glutamate 5-phosphate + NADPH → Phosphate + L-Glutamate 5-semialdehyde + NADP+  (cytosol)
   Genes: ECDH10B_0225

19. 2 keto 4 methylthiobutyrate transamination, EC 2.6.1.5, 2.6.1.57
   L-Glutamate + 2-keto-4-methylthiobutyrate → 2-Oxoglutarate + L-Methionine  (cytosol)
   Genes: ECDH10B_4243

20. Succinylornithine transaminase, EC 2.6.1.81
   2-Oxoglutarate + N2-Succinyl-L-ornithine → L-Glutamate + N2-Succinyl-L-glutamate 5-semialdehyde  (cytosol)
   Genes: ECDH10B_1886

21. Succinylglutamic semialdehyde dehydrogenase, EC 1.2.1.71
   H2O + NAD+ + N2-Succinyl-L-glutamate 5-semialdehyde → 2 H+ + N2-Succinyl-L-glutamate + NADH  (cytosol)
   Genes: ECDH10B_1884

22. Succinylglutamate desuccinylase, EC 3.5.1.96
   N2-Succinyl-L-glutamate + H2O → L-Glutamate + Succinate  (cytosol)
   Genes: ECDH10B_1882

23. pyrroline-5-carboxylate reductase, EC 1.5.1.2
   2 H+ + 1-Pyrroline-5-carboxylate + NADPH → NADP+ + L-Proline  (cytosol)
   Genes: ECDH10B_0343

24. Proline dehydrogenase, EC 1.5.-.-, 1.5.99.8
   FAD + L-Proline → H+ + FADH2 + 1-Pyrroline-5-carboxylate  (cytosol)
   Genes: ECDH10B_1086

25. gamma-hydroxybutyrate dehydrogenase (NADH), EC 1.1.1.61
   H+ + NADH + Succinic semialdehyde ⇌ NAD+ + gamma-hydroxybutyrate  (cytosol)
   Genes: ECDH10B_4072

26. succinate-semialdehyde dehydrogenase (NAD), EC 1.2.1.16, 1.2.1.24
   H2O + NAD+ + Succinic semialdehyde → 2 H+ + NADH + Succinate  (cytosol)
   Genes: ECDH10B_1656

27. succinate-semialdehyde dehydrogenase (NADP), EC 1.2.1.16, 1.2.1.79
   H2O + Succinic semialdehyde + NADP+ → 2 H+ + NADPH + Succinate  (cytosol)
   Genes: gabD or ECDH10B_1656

28. spermidine synthase, EC 2.5.1.16
   Putrescine + S-Adenosylmethioninamine → H+ + 5-Methylthioadenosine + Spermidine  (cytosol)
   Genes: ECDH10B_0101

29. methylthioadenosine nucleosidase, EC 3.2.2.16, 3.2.2.9
   H2O + 5-Methylthioadenosine → 5-Methylthio-D-ribose + Adenine  (cytosol)
   Genes: ECDH10B_0139

30. Glutathionylspermidine synthetase, EC 6.3.1.8, 6.3.1.9
   Reduced glutathione + ATP + Spermidine → Glutathionylspermidine + Phosphate + H+ + ADP  (cytosol)
   Genes: ECDH10B_3165

31. Glutathionylspermidine amidase, EC 3.5.1.-, 3.5.1.78
   Glutathionylspermidine + H2O → Reduced glutathione + Spermidine  (cytosol)
   Genes: ECDH10B_3165

32. Spermidine acetyltransferase, EC 2.3.1.57
   Acetyl-CoA + Spermidine → N1-Acetylspermidine + H+ + CoA  (cytosol)
   Genes: ECDH10B_1717

33. Spermidine acetyltransferase (N8), EC 2.3.1.57, 2.6.1.29
   Acetyl-CoA + Spermidine → H+ + N8-Acetylspermidine + CoA  (cytosol)
   Genes: ECDH10B_1717

34. Arginine succinyltransferase, EC 2.3.1.109
   Succinyl-CoA + L-Arginine → N2-Succinyl-L-arginine + H+ + CoA  (cytosol)
   Genes: ECDH10B_1885

35. Succinylarginine dihydrolase, EC 3.5.3.23
   2 H2O + N2-Succinyl-L-arginine + 2 H+ → N2-Succinyl-L-ornithine + CO2 + 2 Ammonium  (cytosol)
   Genes: ECDH10B_1883

36. Ornithine Decarboxylase, EC 4.1.1.17
   H+ + Ornithine → CO2 + Putrescine  (cytosol)
   Genes: ECDH10B_3148

37. adenosylmethionine decarboxylase, EC 4.1.1.50
   S-Adenosyl-L-methionine + H+ → CO2 + S-Adenosylmethioninamine  (cytosol)
   Genes: ECDH10B_0100

38. aminopropylcadaverine synthase, EC 2.5.1, 2.5.1.16
   1,5-Diaminopentane + S-Adenosylmethioninamine → H+ + 5-Methylthioadenosine + N-3-aminopropyl-1,5-diaminopentane  (cytosol)
   Genes: ECDH10B_0101

39. aminopeptidase (pro-gly)
   H2O + L-Prolinylglycine → Glycine + L-Proline  (cytosol)
   Genes: ECDH10B_4453 or ECDH10B_0219 or ECDH10B_2690 or ECDH10B_1002

40. arginine decarboxylase, EC 4.1.1.19
   L-Arginine + H+ → Agmatine + CO2  (periplasm)
   Genes: ECDH10B_3113

41. carbamoyl-phosphate synthase (glutamine-hydrolysing), EC 6.3.5.5
   H2O + Bicarbonate + L-Glutamine + 2 ATP → L-Glutamate + Phosphate + 2 H+ + Carbamoyl phosphate + 2 ADP  (cytosol)
   Genes: ECDH10B_0033 and ECDH10B_0034